One subsystem of SRR9275400.asm1 (Gibbons-Lab/2021_microbiome_course_data), a genome-scale metabolic model of an organism or community that the file does not name: 15 reactions and 12 genes.
The model file names no subsystems; reactions are grouped by the subsystem or pathway that their identifiers have in BiGG, VMH, KEGG or MetaCyc, so a group may be only a fragment of its pathway.

reaction | equation | compartment | EC | gene rule | PMID
Acetyl-CoA carboxylase | Acetyl-CoA + ATP + Bicarbonate -> ADP + H+ + Malonyl CoA + Phosphate | cytosol | 6.4.1.2 | k79_194_26 or k79_194_28 or k79_245_26 or k79_290_30 or (k79_194_26 and k79_245_26) or (k79_245_24 and k79_245_25) or (k79_245_24 and k79_245_26) or (k79_245_26 and k79_304_15) | -
Malonyl-CoA-ACP transacylase | Acyl carrier protein + Malonyl CoA <-> CoA + Malonyl-[acyl-carrier protein] | cytosol | 2.3.1.-, 2.3.1.0, 2.3.1.39, 2.3.1.85, 2.3.1.86 | k79_137_34 or (k79_137_34 and k79_272_81) | -
Acyl-CoA dehydrogenase (hexanoyl-CoA) | FAD + Hexanoyl-CoA (n-C6:0CoA) <-> FADH2 + Trans-Hex-2-enoyl-CoA | cytosol | 1.3.99.3 | k79_304_60 | -
Acyl-CoA dehydrogenase (octanoyl-CoA) | FAD + Octanoyl-CoA (n-C8:0CoA) <-> FADH2 + Trans-Oct-2-enoyl-CoA | cytosol | 1.3.3.6, 1.3.8.7, 1.3.8.8, 1.3.99.-, 1.3.99.3 | k79_304_60 | -
Acyl-CoA dehydrogenase (decanoyl-CoA) | Decanoyl-CoA (n-C10:0CoA) + FAD <-> Trans-Dec-2-enoyl-CoA + FADH2 | cytosol | 1.3.99.3 | k79_304_60 | -
Acyl-CoA dehydrogenase (dodecanoyl-CoA) | Dodecanoyl-CoA (n-C12:0CoA) + FAD <-> Trans-Dodec-2-enoyl-CoA + FADH2 | cytosol | 1.3.3.6, 1.3.8.7, 1.3.8.8, 1.3.99.-, 1.3.99.3 | k79_304_60 | -
Acyl-CoA dehydrogenase (tetradecanoyl-CoA) | FAD + Tetradecanoyl-CoA (n-C14:0CoA) <-> FADH2 + Trans-Tetradec-2-enoyl-CoA | cytosol | 1.3.3.6, 1.3.8.7, 1.3.8.8, 1.3.8.9, 1.3.99.-, 1.3.99.3 | k79_304_60 | -
3-cis-2-trans-enoyl-CoA isomerase | Tetradecenoyl-CoA (n-C14:1CoA) <-> Trans-Tetradec-2-enoyl-CoA | cytosol | 5.3.3.8 | - | -
Acyl-CoA dehydrogenase (hexadecanoyl-CoA) | FAD + Palmitoyl-CoA (n-C16:0CoA) <-> FADH2 + Trans-Hexadec-2-enoyl-CoA | cytosol | 1.3.3.6, 1.3.8.7, 1.3.8.8, 1.3.8.9, 1.3.99.-, 1.3.99.3 | k79_304_60 | -
Acyl-CoA dehydrogenase (octadecanoyl-CoA) | FAD + Stearoyl-CoA (n-C18:0CoA) <-> FADH2 + Trans-Octadec-2-enoyl-CoA | cytosol | - | k79_304_60 | -
Acetyl-CoA C-acyltransferase (3-oxovaleryl-CoA) | Acetyl-CoA + Propanoyl-CoA <-> 3-Ocopentanoyl-CoA + CoA | cytosol | - | - | -
3-hydroxyacyl-CoA dehydrogenase (3-hydroxyacyl-CoA dehydrogenase (3-oxovaleryl-CoA)) | 3-Ocopentanoyl-CoA + H+ + NADH <-> 3-Hydroxypentoyl-CoA + NAD+ | cytosol | - | - | -
Acetyl-CoA C-acyltransferase (butanoyl-CoA) (r) | Acetyl-CoA + Butanoyl-CoA <-> 3-Oxohexanoyl-CoA + CoA | cytosol | 2.3.1.16, 2.3.1.9 | - | -
Acyl-CoA dehydrogenase (butanoyl-CoA) | Butanoyl-CoA + FAD -> Crotonoyl-CoA + FADH2 | cytosol | 1.3.3.6, 1.3.8.1, 1.3.8.7, 1.3.99.-, 1.3.99.3 | k79_304_60 | -
Acyl-CoA dehydrogenase (butanoyl-CoA) | Crotonoyl-CoA + FADH2 -> Butanoyl-CoA + FAD | cytosol | - | k79_304_57 or k79_304_58 or k79_304_60 | -

Genes: k79_194_26, k79_194_28, k79_245_26, k79_290_30, k79_245_24, k79_245_25, k79_304_15, k79_304_60, k79_304_57, k79_304_58, k79_137_34, k79_272_81

Subsystem: Membrane Lipid Metabolism